Fatty Acid Degradation in Saccharomyces cerevisiae S288C
Subsystem of iAZ900 (updated from PMID: 21190580 with breaking some cycles) (auz107/DS_Lab), a genome-scale metabolic model of Saccharomyces cerevisiae S288C. It holds 43 reactions and 12 genes.

1. acetyl CoA C acetyltransferase octanoyl CoA peroxisomal, EC 2.3.1.16
   3 Oxodecanoyl CoA + CoA → Acetyl CoA + Octanoyl CoA n C80CoA  (peroxisome)
   Genes: POT1

2. fatty acid oxidation octanoyl CoA peroxisomal
   3 CoA + 3 H2O + 3 NAD+ + 3 O2 + Octanoyl CoA n C80CoA → 4 Acetyl CoA + 3 H + 3 Hydrogen peroxide + 3 Nicotinamide adenine dinucleotide reduced  (peroxisome)
   Genes: FOX2 and POT1 and POX1

3. peroxisomal acyl CoA thioesterase
   H2O + Octanoyl CoA n C80CoA → CoA + H + octanoate n C80  (peroxisome)
   Genes: TES1

4. acetyl CoA C acyltransferase decanoyl CoA peroxisomal, EC 2.3.1.16
   3 Oxododecanoyl CoA + CoA → Acetyl CoA + Decanoyl CoA n C100CoA  (peroxisome)
   Genes: POT1

5. acyl CoA oxidase decanoyl CoA peroxisomal, EC 1.3.3.6
   Decanoyl CoA n C100CoA + O2 → trans Dec 2 enoyl CoA + Hydrogen peroxide  (peroxisome)
   Genes: POX1

6. 3 hydroxyacyl CoA dehydratase 3 hydroxydecanoyl CoA peroxisomal, EC 4.2.1.17
   S 3 Hydroxydecanoyl CoA ⇌ trans Dec 2 enoyl CoA + H2O  (peroxisome)
   Genes: FOX2

7. peroxisomal acyl CoA thioesterase, EC 3.1.2.2
   Decanoyl CoA n C100CoA + H2O → CoA + Decanoate n C100 + H  (peroxisome)
   Genes: TES1

8. acetyl CoA C acetyltransferase dodecanoyl peroxisomal, EC 2.3.1.16
   3 Oxotetradecanoyl CoA + CoA → Acetyl CoA + Dodecanoyl CoA n C120CoA  (peroxisome)
   Genes: POT1

9. acyl CoA oxidase dodecanoyl CoA peroxisomal, EC 1.3.3.6
   Dodecanoyl CoA n C120CoA + O2 → trans Dodec 2 enoyl CoA + Hydrogen peroxide  (peroxisome)
   Genes: POX1

10. 3 hydroxyacyl CoA dehydratase 3 hydroxydodecanoyl CoA peroxisomal, EC 4.2.1.17
   S 3 Hydroxydodecanoyl CoA ⇌ trans Dodec 2 enoyl CoA + H2O  (peroxisome)
   Genes: FOX2

11. peroxisomal acyl CoA thioesterase, EC 3.1.2.2
   Dodecanoyl CoA n C120CoA + H2O → CoA + Dodecanoate n C120 + H  (peroxisome)
   Genes: TES1

12. acetyl CoA acyltransferase tetradecanoyl CoA peroxisomal, EC 2.3.1.16
   3 Oxohexadecanoyl CoA + CoA → Acetyl CoA + Tetradecanoyl CoA n C140CoA  (peroxisome)
   Genes: POT1

13. acyl CpA oxidase tetradecanoyl CoA peroxisomal, EC 1.3.3.6
   O2 + Tetradecanoyl CoA n C140CoA → Hydrogen peroxide + trans Tetradec 2 enoyl CoA  (peroxisome)
   Genes: POX1

14. 3 hydroxyacyl CoA dehydratase 3 hydroxytetradecanoyl CoA peroxisomal, EC 4.2.1.17
   S 3 Hydroxytetradecanoyl CoA ⇌ H2O + trans Tetradec 2 enoyl CoA  (peroxisome)
   Genes: FOX2

15. peroxisomal acyl CoA thioesterase, EC 3.1.2.2
   H2O + Tetradecanoyl CoA n C140CoA → CoA + H + tetradecanoate n C140  (peroxisome)
   Genes: TES1

16. acetyl CoA acyltransferase hexadecanoyl CoA peroxisomal, EC 2.3.1.16
   3 Oxooctadecanoyl CoA + CoA → Acetyl CoA + Palmitoyl CoA n C160CoA  (peroxisome)
   Genes: POT1

17. acyl CoA oxidase hexadecanoyl CoA peroxisomal, EC 1.3.3.6
   O2 + Palmitoyl CoA n C160CoA → Hydrogen peroxide + trans Hexadec 2 enoyl CoA  (peroxisome)
   Genes: POX1

18. 3 hydroxyacyl CoA dehydratase 3 hydroxyhexadecanoyl CoA peroxisomal, EC 4.2.1.17
   S 3 Hydroxyhexadecanoyl CoA ⇌ H2O + trans Hexadec 2 enoyl CoA  (peroxisome)
   Genes: FOX2

19. peroxisomal acyl CoA thioesterase, EC 3.1.2.2, 3.1.2.22
   H2O + Palmitoyl CoA n C160CoA → CoA + H + Hexadecanoate n C160  (peroxisome)
   Genes: TES1

20. acyl CoA oxidase hexacanoyl CoA peroxisomal, EC 1.3.3.6
   Hexacosanoyl CoA n C260CoA + O2 → Hydrogen peroxide + trans Hexacos 2 enoyl CoA  (peroxisome)
   Genes: POX1

21. 3 hydroxyacyl CoA dehydratase 3 hydroxyhexacosyl CoA peroxisomal, EC 4.2.1.17
   H2O + trans Hexacos 2 enoyl CoA ⇌ S 3 Hydroxyhexacosyl CoA  (peroxisome)
   Genes: FOX2

22. 3 hydroxyacyl CoA dehydrogenase 3 oxohexacosyl CoA peroxisomal, EC 1.1.1.35
   S 3 Hydroxyhexacosyl CoA + NAD+ ⇌ 3 Oxohexacosyl CoA + H + Nicotinamide adenine dinucleotide reduced  (peroxisome)
   Genes: FOX2

23. acetyl CoA acyltransferase tetracosanoyl CoA peroxisomal, EC 2.3.1.16
   3 Oxohexacosyl CoA + CoA → Acetyl CoA + tetracosanoyl CoA n C240CoA  (peroxisome)
   Genes: POT1

24. fatty acid oxidation tetradecansoyl CoA peroxisomal
   3 CoA + 3 H2O + 3 NAD+ + 3 O2 + tetracosanoyl CoA n C240CoA → 3 Acetyl CoA + 3 H + 3 Hydrogen peroxide + 3 Nicotinamide adenine dinucleotide reduced + Stearoyl CoA n C180CoA  (peroxisome)
   Genes: FOX2 and POT1 and POX1

25. acyl CoA oxidase octadecanoyl CoA peroxisomal, EC 1.3.3.6
   O2 + Stearoyl CoA n C180CoA → Hydrogen peroxide + trans Octadec 2 enoyl CoA  (peroxisome)
   Genes: POX1

26. 3 hydroxyacyl CoA dehydratase 3 hydroxyoctadecanoyl CoA peroxisomal, EC 4.2.1.17
   S 3 Hydroxyoctadecanoyl CoA ⇌ H2O + trans Octadec 2 enoyl CoA  (peroxisome)
   Genes: FOX2

27. peroxisomal acyl CoA thioesterase, EC 3.1.2.2
   H2O + Stearoyl CoA n C180CoA → CoA + H + octadecanoate n C180  (peroxisome)
   Genes: TES1

28. peroxisomal acyl CoA thioesterase
   H2O + tetracosanoyl CoA n C240CoA → CoA + H + tetracosanoate n C240  (peroxisome)
   Genes: TES1

29. fatty acid oxidation
   6 CoA + 6 H2O + 6 NAD+ + Nicotinamide adenine dinucleotide phosphate reduced + 6 O2 + Tetradecenoyl CoA n C141CoA → 7 Acetyl CoA + 5 H + 6 Hydrogen peroxide + 6 Nicotinamide adenine dinucleotide reduced + NADP+  (peroxisome)
   Genes: (ECI1 and FOX2 and POT1 and POX1 and SPS19) or (DCI1 and FOX2 and POT1 and POX1 and SPS19) or (DCI1 and ECI1 and FOX2 and POT1 and POX1 and SPS19)

30. Fatty acid oxidation
   6 CoA + 6 H2O + 6 NAD+ + 5 O2 + Tetradecenoyl CoA n C141CoA → 7 Acetyl CoA + 6 H + 5 Hydrogen peroxide + 6 Nicotinamide adenine dinucleotide reduced  (peroxisome)
   Genes: (ECI1 and FOX2 and POT1 and POX1) or (DCI1 and FOX2 and POT1 and POX1)

31. Fatty acid oxidation
   7 CoA + 7 H2O + Hexadecenoyl CoA n C161CoA + 7 NAD+ + Nicotinamide adenine dinucleotide phosphate reduced + 7 O2 → 8 Acetyl CoA + 6 H + 7 Hydrogen peroxide + 7 Nicotinamide adenine dinucleotide reduced + NADP+  (peroxisome)
   Genes: (ECI1 and FOX2 and POT1 and POX1 and SPS19) or (DCI1 and FOX2 and POT1 and POX1 and SPS19) or (DCI1 and ECI1 and FOX2 and POT1 and POX1 and SPS19)

32. Fatty acid oxidation
   7 CoA + 7 H2O + Hexadecenoyl CoA n C161CoA + 7 NAD+ + 6 O2 → 8 Acetyl CoA + 7 H + 6 Hydrogen peroxide + 7 Nicotinamide adenine dinucleotide reduced  (peroxisome)
   Genes: (ECI1 and FOX2 and POT1 and POX1) or (DCI1 and FOX2 and POT1 and POX1)

33. Fatty acid oxidation
   8 CoA + 8 H2O + 8 NAD+ + Nicotinamide adenine dinucleotide phosphate reduced + 8 O2 + Octadecenoyl CoA n C181CoA → 9 Acetyl CoA + 7 H + 8 Hydrogen peroxide + 8 Nicotinamide adenine dinucleotide reduced + NADP+  (peroxisome)
   Genes: (ECI1 and FOX2 and POT1 and POX1 and SPS19) or (DCI1 and FOX2 and POT1 and POX1 and SPS19) or (DCI1 and ECI1 and FOX2 and POT1 and POX1 and SPS19)

34. Fatty acid oxidation
   8 CoA + 8 H2O + 8 NAD+ + 7 O2 + Octadecenoyl CoA n C181CoA → 9 Acetyl CoA + 8 H + 7 Hydrogen peroxide + 8 Nicotinamide adenine dinucleotide reduced  (peroxisome)
   Genes: (ECI1 and FOX2 and POT1 and POX1) or (DCI1 and FOX2 and POT1 and POX1)

35. Fatty acid oxidation
   8 CoA + 8 H2O + 8 NAD+ + 2 Nicotinamide adenine dinucleotide phosphate reduced + 8 O2 + Octadecynoyl CoA n C182CoA → 9 Acetyl CoA + 6 H + 8 Hydrogen peroxide + 8 Nicotinamide adenine dinucleotide reduced + 2 NADP+  (peroxisome)
   Genes: (DCI1 and FOX2 and POT1 and POX1 and SPS19) or (ECI1 and FOX2 and POT1 and POX1 and SPS19) or (DCI1 and ECI1 and FOX2 and POT1 and POX1 and SPS19)

36. Fatty acid oxidation
   8 CoA + 8 H2O + 8 NAD+ + Nicotinamide adenine dinucleotide phosphate reduced + 7 O2 + Octadecynoyl CoA n C182CoA → 9 Acetyl CoA + 7 H + 7 Hydrogen peroxide + 8 Nicotinamide adenine dinucleotide reduced + NADP+  (peroxisome)
   Genes: (ECI1 and FOX2 and POT1 and POX1 and SPS19) or (DCI1 and FOX2 and POT1 and POX1 and SPS19)

37. Fatty acid oxidation
   8 CoA + 8 H2O + 8 NAD+ + 6 O2 + Octadecynoyl CoA n C182CoA → 9 Acetyl CoA + 8 H + 6 Hydrogen peroxide + 8 Nicotinamide adenine dinucleotide reduced  (peroxisome)
   Genes: (ECI1 and FOX2 and POT1 and POX1) or (DCI1 and FOX2 and POT1 and POX1)

38. 3 hydroxyacyl CoA dehydrogenase 3 oxodecanoyl CoA peroxisomal, EC 1.1.1.35
   3 Oxodecanoyl CoA + H + Nicotinamide adenine dinucleotide reduced ⇌ S 3 Hydroxydecanoyl CoA + NAD+  (peroxisome)
   Genes: FOX2

39. 3 hydroxyacyl CoA dehydrogenase 3 oxodecanoyl CoA peroxisomal, EC 1.1.1.35
   3 Oxododecanoyl CoA + H + Nicotinamide adenine dinucleotide reduced ⇌ S 3 Hydroxydodecanoyl CoA + NAD+  (peroxisome)
   Genes: FOX2

40. 3 Hydroxyacyl CoA dehydrogenase 3 oxotetradecanoyl CoA peroxisomal, EC 1.1.1.35
   3 Oxotetradecanoyl CoA + H + Nicotinamide adenine dinucleotide reduced ⇌ S 3 Hydroxytetradecanoyl CoA + NAD+  (peroxisome)
   Genes: FOX2

41. 3 hydroxyacyl CoA dehydrogenase 3 oxohexadecanoyl CoA peroxisomal, EC 1.1.1.35
   3 Oxohexadecanoyl CoA + H + Nicotinamide adenine dinucleotide reduced ⇌ S 3 Hydroxyhexadecanoyl CoA + NAD+  (peroxisome)
   Genes: FOX2

42. 3 hydroxyacyl CoA dehydrogenase 3 oxooctadecanoyl CoA peroxisomal, EC 1.1.1.35
   3 Oxooctadecanoyl CoA + H + Nicotinamide adenine dinucleotide reduced ⇌ S 3 Hydroxyoctadecanoyl CoA + NAD+  (peroxisome)
   Genes: FOX2

43. elmitaldehyde NADplus oxidoreductase, EC 1.2.1.48
   Hexadecanal + NAD+ + H2O ⇌ Hexadecanoate n C160 + Nicotinamide adenine dinucleotide reduced + H  (cytosol)
   Genes: ALD2 or ALD3 or ALD4 or ALD5 or ALD6

Genes: POT1, POX1, FOX2, ECI1, SPS19, DCI1, ALD2, ALD3, ALD4, ALD5, ALD6, TES1